Histidine metabolism in Homo sapiens
Subsystem of BtaSBML2964 (kaist-sbml/BtaSBML2964), a genome-scale metabolic model of Homo sapiens. It holds 20 reactions and 52 genes.

1. MAR04426, EC 2.3.1.88
   acetylcarnosine + CoA + H+ ⇌ acetyl-CoA + carnosine  (cytosol)
   Genes: (NAA15 and NAA11) or (NAA10 and NAA30) or (NAA10 and NAA15) or NAA20 or NAA60
   Evidence: PMID 9916263, 11390029, 1127438

2. MAR05338, EC 2.3.1.199
   acetyl-CoA + S-[2-carboxy-1-(1H-imidazol-4-yl)ethyl]-L-cysteine → CoA + H+ + N-acetyl-S-[2-carboxy-1-(1H-imidazol-4-yl)ethyl]-L-cysteine  (cytosol)
   Genes: ELOVL5 or ELOVL6 or ELOVL4 or ELOVL7 or ELOVL3 or ELOVL2 or ELOVL1
   Evidence: PMID 8898873, 11669511

3. MAR05339, EC 3.5.1.-
   H2O + N-acetyl-S-[2-carboxy-1-(1H-imidazol-4-yl)ethyl]-L-cysteine ⇌ acetate + S-[2-carboxy-1-(1H-imidazol-4-yl)ethyl]-L-cysteine  (cytosol)
   Genes: (SIRT1 and (SIRT2 or SIRT7)) or NTAN1 or SIRT5 or NTAQ1 or SIRT6 or MACROD1 or ACER3 or OARD1 or SIRT3 or NAAA
   Evidence: PMID 11669511, 8898873

4. MAR05336, EC 3.5.1.-
   2 H2O + S-[2-carboxy-1-(1H-imidazol-4-yl)ethyl]glutathione ⇌ glutamate + glycine + S-[2-carboxy-1-(1H-imidazol-4-yl)ethyl]-L-cysteine  (cytosol)
   Genes: (SIRT1 and (SIRT2 or SIRT7)) or NTAN1 or SIRT5 or NTAQ1 or SIRT6 or MACROD1 or ACER3 or OARD1 or SIRT3 or NAAA

5. 5-Formiminotetrahydrofolate:L-glutamate N-formiminotransferase, EC 2.1.2.5
   5-formiminotetrahydrofolate + glutamate ⇌ H+ + N-formimino-L-glutamate + THF  (cytosol)
   Genes: FTCD
   Evidence: PMID 10773664, 13672973, 14697341, 15272307, 7050870, 9677387

6. MAR05340, EC 3.5.1.-
   H2O + S-[2-carboxy-1-(1H-imidazol-4-yl)ethyl]-L-cysteine → NH4+ + S-[2-carboxy-1-(1H-imidazol-4-yl)ethyl]-3-thiolactate  (cytosol)
   Genes: (SIRT1 and (SIRT2 or SIRT7)) or NTAN1 or SIRT5 or NTAQ1 or SIRT6 or MACROD1 or ACER3 or OARD1 or SIRT3 or NAAA
   Evidence: PMID 11669511

7. Imidazole acetaldehyde:NAD+ oxidoreductase, EC 1.2.1.4, 1.2.1.5
   H2O + imidazole-4-acetaldehyde + NAD+ → 2 H+ + imidazole-4-acetate + NADH  (mitochondria)
   Genes: ALDH2 or ALDH7A1 or ALDH1B1

8. Formation of homocarnosine, EC 6.3.2.11
   4-aminobutyrate + ATP + histidine → AMP + H+ + homocarnosine + PPi  (cytosol)
   Genes: CARNS1
   Evidence: PMID 448355, 487087

9. Hydrolysis of homocarnosine, EC 3.4.13.18, 3.4.13.20
   H2O + homocarnosine → 4-aminobutyrate + histidine  (cytosol)
   Genes: CNDP1 or CNDP2
   Evidence: PMID 2334521, 4026801

10. L-histidine carboxy-lyase (histamine-forming), EC 4.1.1.22, 4.1.1.28
   H+ + histidine → CO2 + histamine  (cytosol)
   Genes: HDC
   Evidence: PMID 11513473, 6778871

11. S-Adenosyl-L-methionine:histamine N-tele-methyltransferase, EC 2.1.1.8
   histamine + SAM → H+ + N-methylhistamine + SAH  (cytosol)
   Genes: HNMT

12. N-methylhistamine:oxygen oxidoreductase (deaminating), EC 1.4.3.4
   H2O + N-methylhistamine + O2 → H+ + H2O2 + methylimidazole-acetaldehyde + NH3  (cytosol)
   Genes: AOC3 or MAOA or MAOB or AOC1 or AOC2

13. 3-Methylimidazole acetaldehyde:NAD+ oxidoreductase, EC 1.2.1.5
   H2O + methylimidazole-acetaldehyde + NAD+ → 2 H+ + methylimidazoleacetic acid + NADH  (cytosol)
   Genes: ALDH3B1 or ALDH3A1 or ALDH1A3

14. 1H-Imidazole-4-ethanamine:oxygen oxidoreductase (deaminating) (copper-containing), EC 1.4.3.6, 1.4.3.21, 1.4.3.22
   H2O + histamine + O2 → H+ + H2O2 + imidazole-4-acetaldehyde + NH3  (cytosol)
   Genes: AOC3 or AOC1 or AOC2

15. Imidazole acetaldehyde:NAD+ oxidoreductase, EC 1.2.1.3
   H2O + imidazole-4-acetaldehyde + NAD+ → 2 H+ + imidazole-4-acetate + NADH  (cytosol)
   Genes: ALDH7A1 or ALDH1B1 or ALDH3A2 or ALDH9A1 or ALDH2

16. L-histidine ammonia-lyase (urocanate-forming), EC 4.3.1.3
   histidine → H+ + NH3 + urocanate  (cytosol)
   Genes: HAL
   Evidence: PMID 9432011

17. 4,5-Dihydro-4-oxo-5-imidazolepropanoate hydro-lyase, EC 4.2.1.49
   H2O + urocanate → 4-imidazolone-5-propanoate  (cytosol)
   Genes: UROC1
   Evidence: PMID 14702039

18. 4-imidazolone-5-propanoate amidohydrolase, EC 3.5.2.7
   4-imidazolone-5-propanoate + H2O → H+ + N-formimino-L-glutamate  (cytosol)
   Genes: AMDHD1
   Evidence: PMID 13739526, 13914653

19. MAR05337, EC 2.5.1.-
   GSH + urocanate ⇌ S-[2-carboxy-1-(1H-imidazol-4-yl)ethyl]glutathione  (cytosol)
   Genes: COX10 or UBIAD1 or DHDDS or ARID4B or TYW2
   Evidence: PMID 11669511

20. Formation of Methyl-Histidine, EC 2.1.1.-
   histidine + SAM ⇌ H+ + SAH + 3-Methylhistidine  (cytosol)
   Evidence: PMID 21962087

Genes: CARNS1, CNDP1, CNDP2, NAA15, NAA11, NAA10, NAA30, NAA20, NAA60, HDC, HNMT, AOC3, MAOA, MAOB, AOC1, AOC2, ALDH3B1, ALDH3A1, ALDH1A3, HAL, FTCD, AMDHD1, UROC1, SIRT1, SIRT2, SIRT7, NTAN1, SIRT5, NTAQ1, SIRT6, MACROD1, ACER3, OARD1, SIRT3, NAAA, COX10, UBIAD1, DHDDS, ARID4B, TYW2, ELOVL5, ELOVL6, ELOVL4, ELOVL7, ELOVL3, ELOVL2, ELOVL1, ALDH7A1, ALDH1B1, ALDH3A2, ALDH9A1, ALDH2